iJO1366 (dn8-bit/Muacc): Alanine and Aspartate Metabolism
Organism: Escherichia coli str. K-12 substr. MG1655
9 reactions and 12 genes.

1. L-asparaginase, EC 3.5.1.1
   H2O + L-Asparagine => L-Aspartate + Ammonium  (periplasm)
   Genes: ansB [b2957]

2. L-alanine transaminase, EC 2.6.1.2
   2-Oxoglutarate + L-Alanine <=> Pyruvate + L-Glutamate  (cytoplasm)
   Genes: alaA [b2290] or alaC [b2379]

3. aspartate transaminase, EC 2.6.1.1
   L-Aspartate + 2-Oxoglutarate <=> Oxaloacetate + L-Glutamate  (cytoplasm)
   Genes: aspC [b0928]

4. alanine racemase, EC 5.1.1.1
   L-Alanine <=> D-Alanine  (cytoplasm)
   Genes: dadX [b1190] or alr [b4053]

5. D-Amino acid dehydrogenase, EC 1.4.99.1
   D-Alanine + H2O + FAD => FADH2 + Pyruvate + Ammonium  (cytoplasm)
   Genes: dadA [b1189]

6. L-asparaginase, EC 3.5.1.1
   L-Asparagine + H2O => Ammonium + L-Aspartate  (cytoplasm)
   Genes: ansA [b1767] or iaaA [b0828]

7. L-aspartase, EC 4.3.1.1
   L-Aspartate => Fumarate + Ammonium  (cytoplasm)
   Genes: aspA [b4139]

8. asparagine synthetase, EC 6.3.1.1
   ATP + Ammonium + L-Aspartate => AMP + Diphosphate + H+ + L-Asparagine  (cytoplasm)
   Genes: asnA [b3744]

9. asparagine synthase (glutamine-hydrolysing), EC 6.3.5.4
   ATP + L-Aspartate + H2O + L-Glutamine => AMP + Diphosphate + H+ + L-Asparagine + L-Glutamate  (cytoplasm)
   Genes: asnB [b0674]